TCA cycle IV (2-oxoglutarate decarboxylase) in an organism that the file does not name
Subsystem of halo_metacyc_kegg (Halo-GEM), a genome-scale metabolic model of an organism that the file does not name. It holds 9 reactions and 11 genes.

1. succinate semialdehyde dehydrogenase;succinate-semialdehyde dehydrogenase;succinate-semialdehyde dehydrogenase (NADP+);succinate semialdehyde dehydrogenase (NADP+) (SUCCSEMIALDDEHYDROG-RXN), EC 1.2.1.79
   NADP+ + succinate semialdehyde + H2O => NADPH + 2 H+ + succinate  (system)
   Genes: TD01GL002451 or TD01GL003370

2. isocitrate lyase (ISOCIT-CLEAV-RXN), EC 4.1.3.1
   D-threo-isocitrate <=> glyoxylate + succinate  (system)
   Genes: TD01GL001099

3. malate synthase A;Malate synthase G GlcB;malate synthase G (MALSYN-RXN), EC 2.3.3.9
   acetyl-CoA + glyoxylate + H2O => CoA + (S)-malate + H+  (system)
   Genes: TD01GL003666

4. fumarase;fumarase B;fumarate hydratase;fumarase C;fumarase A (FUMHYDR-RXN), EC 4.2.1.2
   (S)-malate <=> fumarate + H2O  (system)
   Genes: TD01GL001658 or TD01GL001890

5. malate dehydrogenase;malate dehydrogenase (NAD-linked);malate dehydrogenase (NAD) (MALATE-DEH-RXN), EC 1.1.1.37
   (S)-malate + NAD+ <=> NADH + oxaloacetate + H+  (system)
   Genes: TD01GL002551

6. citrate synthase (CITSYN-RXN), EC 2.3.3.16, 2.3.3.1
   acetyl-CoA + oxaloacetate + H2O => citrate + CoA + H+  (system)
   Genes: TD01GL001053

7. citrate dehydratase;aconitase;aconitate hydratase;citrate hydro-lyase;citrate hydro-lyase (cis-aconitate-forming);Cytoplasmic aconitate hydratase (ACONITATEDEHYDR-RXN)
   citrate <=> cis-aconitate + H2O  (system)
   Genes: TD01GL001250 or TD01GL003213

8. D-threo-isocitrate hydro-lyase (cis-aconitate-forming);aconitate hydratase;aconitase (ACONITATEHYDR-RXN)
   cis-aconitate + H2O <=> D-threo-isocitrate  (system)
   Genes: TD01GL003213

9. NADP+-dependent isocitrate dehydrogenase;NADP-dependent isocitrate dehydrogenase (ISOCITDEH-RXN), EC 1.1.1.42
   NADP+ + D-threo-isocitrate <=> 2-oxoglutarate + CO2 + NADPH  (system)
   Genes: TD01GL001107

Genes: TD01GL003666, TD01GL001250, TD01GL003213, TD01GL002451, TD01GL003370, TD01GL001053, TD01GL001658, TD01GL001890, TD01GL002551, TD01GL001107, TD01GL001099